Transport in an organism or community that the file does not name
Subsystem of AAA041L13 (celawson87/reverseEcology), a genome-scale metabolic model of an organism or community that the file does not name. It holds 49 reactions and 51 genes.
The model file names no subsystems; reactions are grouped by the subsystem or pathway that their identifiers have in BiGG, VMH, KEGG or MetaCyc, so a group may be only a fragment of its pathway.

reaction | equation | compartment | EC | gene rule | PMID
Dipeptide transport via ABC system (met-ala) | H2O [cytosol] + ATP [cytosol] + met-L-ala-L [extracellular] => ADP [cytosol] + Phosphate [cytosol] + H+ [cytosol] + met-L-ala-L [cytosol] | several | 3.A.1.5.- | (AAA041L13_CDS_2269 or AAA041L13_CDS_2272) or (AAA041L13_CDS_2267 or AAA041L13_CDS_2274) | -
L-Valine-ABC transport | H2O [cytosol] + ATP [cytosol] + L-Valine [extracellular] => ADP [cytosol] + Phosphate [cytosol] + H+ [cytosol] + L-Valine [cytosol] | several | 3.6.3.22 | AAA041L13_CDS_1569 or AAA041L13_CDS_1571 or AAA041L13_CDS_1573 or AAA041L13_CDS_1570 or AAA041L13_CDS_1572 | -
Dipeptide transport via ABC system (ala-leu) | H2O [cytosol] + ATP [cytosol] + Ala-Leu [extracellular] => ADP [cytosol] + Phosphate [cytosol] + H+ [cytosol] + Ala-Leu [cytosol] | several | 3.6.3.23, 3.A.1.5.- | (AAA041L13_CDS_2269 or AAA041L13_CDS_2272) or (AAA041L13_CDS_2267 or AAA041L13_CDS_2274) | -
Deoxyribose transport via ABC system | H2O [cytosol] + ATP [cytosol] + Thyminose [extracellular] => ADP [cytosol] + Phosphate [cytosol] + H+ [cytosol] + Thyminose [cytosol] | several | 3.6.3.17 | unknown genes and AAA041L13_CDS_2391 and unknown gene | -
Gly-Cys ABC transporters | H2O [cytosol] + ATP [cytosol] + Gly-Cys [extracellular] => ADP [cytosol] + Phosphate [cytosol] + H+ [cytosol] + Gly-Cys [cytosol] | several | 3.A.1.5.- | (AAA041L13_CDS_2269 or AAA041L13_CDS_2272) or (AAA041L13_CDS_2267 or AAA041L13_CDS_2274) | -
NAD(P) transhydrogenase | NADH [cytosol] + NADP [cytosol] + 2 H+ [extracellular] <=> NAD [cytosol] + NADPH [cytosol] + 2 H+ [cytosol] | several | 1.6.1.1 | AAA041L13_CDS_2461 and (AAA041L13_CDS_2459 or AAA041L13_CDS_2460) | -
Gly-Try ABC transporters | H2O [cytosol] + ATP [cytosol] + Gly-Tyr [extracellular] => ADP [cytosol] + Phosphate [cytosol] + H+ [cytosol] + Gly-Tyr [cytosol] | several | 3.A.1.5.- | (AAA041L13_CDS_2269 or AAA041L13_CDS_2272) or (AAA041L13_CDS_2267 or AAA041L13_CDS_2274) | -
NADH dehydrogenase (ubiquinone-8 & 3.5 protons) | NADH [cytosol] + 4.5 H+ [cytosol] + Ubiquinone-8 [cytosol] <=> NAD [cytosol] + 3.5 H+ [extracellular] + Ubiquinol-8 [cytosol] | several | 1.6.5.3 | AAA041L13_CDS_2029 and AAA041L13_CDS_2028 and AAA041L13_CDS_2030 and AAA041L13_CDS_2026 and AAA041L13_CDS_2035 and AAA041L13_CDS_2032 and AAA041L13_CDS_2038 and AAA041L13_CDS_2031 and AAA041L13_CDS_2027 and AAA041L13_CDS_2034 and AAA041L13_CDS_2033 and AAA041L13_CDS_592 and AAA041L13_CDS_2039 and AAA041L13_CDS_2036 | -
Spermidine-ABC transport | H2O [cytosol] + ATP [cytosol] + Spermidine [extracellular] => ADP [cytosol] + Phosphate [cytosol] + H+ [cytosol] + Spermidine [cytosol] | several | 3.6.3.31 | AAA041L13_CDS_2365 and AAA041L13_CDS_2937 and AAA041L13_CDS_2366 and AAA041L13_CDS_2481 and AAA041L13_CDS_2482 and unknown gene and AAA041L13_CDS_2367 | -
sn-Glycerol ABC transport | H2O [cytosol] + ATP [cytosol] + Glycerol-3-phosphate [extracellular] => ADP [cytosol] + Phosphate [cytosol] + H+ [cytosol] + Glycerol-3-phosphate [cytosol] | several | 3.6.3.20, 7.6.2.j | AAA041L13_CDS_1642 | -
glycerol-3-phosphate transport in via proton symport | H+ [extracellular] + Glycerol-3-phosphate [extracellular] <=> H+ [cytosol] + Glycerol-3-phosphate [cytosol] | several | - | AAA041L13_CDS_2191 or AAA041L13_CDS_2848 | -
potassium transport out via proton antiport | H+ [extracellular] + K+ [cytosol] <=> H+ [cytosol] + K+ [extracellular] | several | 2.A.37.-.- | AAA041L13_CDS_1869 or AAA041L13_CDS_1868 | -
Dipeptide transport via ABC system (cgly) | H2O [cytosol] + ATP [cytosol] + Cys-Gly [extracellular] => ADP [cytosol] + Phosphate [cytosol] + H+ [cytosol] + Cys-Gly [cytosol] | several | 3.6.3.23, 3.A.1.5.- | (AAA041L13_CDS_2269 or AAA041L13_CDS_2272) or (AAA041L13_CDS_2267 or AAA041L13_CDS_2274) | -
Dipeptide transport via ABC system (ala-glu) | H2O [cytosol] + ATP [cytosol] + ala-L-glu-L [extracellular] => ADP [cytosol] + Phosphate [cytosol] + H+ [cytosol] + ala-L-glu-L [cytosol] | several | 3.A.1.5.- | (AAA041L13_CDS_2269 or AAA041L13_CDS_2272) or (AAA041L13_CDS_2267 or AAA041L13_CDS_2274) | -
Butyro-betaine ABC transport | H2O [cytosol] + ATP [cytosol] + Butyro-betaine [extracellular] => ADP [cytosol] + Phosphate [cytosol] + H+ [cytosol] + Butyro-betaine [cytosol] | several | - | unknown gene and AAA041L13_CDS_2005 and AAA041L13_CDS_2004 | -
Dipeptide transport via ABC system (gly-asp) | H2O [cytosol] + ATP [cytosol] + gly-asp-L [extracellular] => ADP [cytosol] + Phosphate [cytosol] + H+ [cytosol] + gly-asp-L [cytosol] | several | 3.6.3.23 | (AAA041L13_CDS_2269 or AAA041L13_CDS_2272) or (AAA041L13_CDS_2267 or AAA041L13_CDS_2274) | -
Dipeptide transport via ABC system (ala-his) | H2O [cytosol] + ATP [cytosol] + Ala-His [extracellular] => ADP [cytosol] + Phosphate [cytosol] + H+ [cytosol] + Ala-His [cytosol] | several | 3.6.3.23, 3.A.1.5.- | (AAA041L13_CDS_2269 or AAA041L13_CDS_2272) or (AAA041L13_CDS_2267 or AAA041L13_CDS_2274) | -
Gly-Leu ABC transporters | H2O [cytosol] + ATP [cytosol] + Gly-Leu [extracellular] => ADP [cytosol] + Phosphate [cytosol] + H+ [cytosol] + Gly-Leu [cytosol] | several | 3.A.1.5.- | (AAA041L13_CDS_2269 or AAA041L13_CDS_2272) or (AAA041L13_CDS_2267 or AAA041L13_CDS_2274) | -
Dipeptide transport via ABC system (ala-asp) | H2O [cytosol] + ATP [cytosol] + ala-L-asp-L [extracellular] => ADP [cytosol] + Phosphate [cytosol] + H+ [cytosol] + ala-L-asp-L [cytosol] | several | 3.6.3.23, 3.A.1.5.- | (AAA041L13_CDS_2269 or AAA041L13_CDS_2272) or (AAA041L13_CDS_2267 or AAA041L13_CDS_2274) | -
maltohexaose transport via ABC system | H2O [cytosol] + ATP [cytosol] + Maltohexaose [extracellular] => ADP [cytosol] + Phosphate [cytosol] + H+ [cytosol] + Maltohexaose [cytosol] | several | - | AAA041L13_CDS_2765 or AAA041L13_CDS_2766 | -
Dipeptide transport via ABC system (ala-gln) | H2O [cytosol] + ATP [cytosol] + Ala-Gln [extracellular] => ADP [cytosol] + Phosphate [cytosol] + H+ [cytosol] + Ala-Gln [cytosol] | several | 3.6.3.23, 3.A.1.5.- | (AAA041L13_CDS_2269 or AAA041L13_CDS_2272) or (AAA041L13_CDS_2267 or AAA041L13_CDS_2274) | -
L-Isoleucine-ABC transport | H2O [cytosol] + ATP [cytosol] + L-Isoleucine [extracellular] => ADP [cytosol] + Phosphate [cytosol] + H+ [cytosol] + L-Isoleucine [cytosol] | several | 3.6.3.22 | AAA041L13_CDS_1569 or AAA041L13_CDS_1571 or AAA041L13_CDS_1573 or AAA041L13_CDS_1572 or AAA041L13_CDS_1570 | -
Ammonia transport via diffusion | NH3 [extracellular] <=> NH3 [cytosol] | several | - | AAA041L13_CDS_1500 or AAA041L13_CDS_1722 | -
Betaine-ABC transport | H2O [cytosol] + ATP [cytosol] + BET [extracellular] => ADP [cytosol] + Phosphate [cytosol] + H+ [cytosol] + BET [cytosol] | several | 3.A.1.12.- | (unknown gene and AAA041L13_CDS_2005 and AAA041L13_CDS_2004) or AAA041L13_CDS_2005 | -
L-Leucine-ABC transport | H2O [cytosol] + ATP [cytosol] + L-Leucine [extracellular] => ADP [cytosol] + Phosphate [cytosol] + H+ [cytosol] + L-Leucine [cytosol] | several | 3.6.3.22 | AAA041L13_CDS_1569 or AAA041L13_CDS_1571 or AAA041L13_CDS_1573 or AAA041L13_CDS_1572 or AAA041L13_CDS_1570 | -
Hypoxanthine ion-coupled transport | H+ [extracellular] + HYXN [extracellular] <=> H+ [cytosol] + HYXN [cytosol] | several | - | AAA041L13_CDS_1819 | -
Biotin ABC transporter | H2O [cytosol] + ATP [cytosol] + BIOT [extracellular] => ADP [cytosol] + Phosphate [cytosol] + H+ [cytosol] + BIOT [cytosol] | several | - | AAA041L13_CDS_2041 | -
Dipeptide transport via ABC system (gly-glu) | H2O [cytosol] + ATP [cytosol] + gly-glu-L [extracellular] => ADP [cytosol] + Phosphate [cytosol] + H+ [cytosol] + gly-glu-L [cytosol] | several | - | (AAA041L13_CDS_2269 or AAA041L13_CDS_2272) or (AAA041L13_CDS_2267 or AAA041L13_CDS_2274) | -
Crotono-betaine ABC transport | H2O [cytosol] + ATP [cytosol] + crotonobetaine [extracellular] => ADP [cytosol] + Phosphate [cytosol] + H+ [cytosol] + crotonobetaine [cytosol] | several | - | unknown gene and AAA041L13_CDS_2005 and AAA041L13_CDS_2004 | -
Potassium uptake | K+ [extracellular] <=> K+ [cytosol] | several | 1.A.1.-.- | AAA041L13_CDS_1491 | -
Dipeptide transport via ABC system (gly-gln) | H2O [cytosol] + ATP [cytosol] + Gly-Gln [extracellular] => ADP [cytosol] + Phosphate [cytosol] + H+ [cytosol] + Gly-Gln [cytosol] | several | 3.6.3.23, 3.A.1.5.- | (AAA041L13_CDS_2269 or AAA041L13_CDS_2272) or (AAA041L13_CDS_2267 or AAA041L13_CDS_2274) | -
Dipeptide transport via ABC system (gly-asn) | H2O [cytosol] + ATP [cytosol] + gly-asn-L [extracellular] => ADP [cytosol] + Phosphate [cytosol] + H+ [cytosol] + gly-asn-L [cytosol] | several | 3.A.1.5.- | (AAA041L13_CDS_2269 or AAA041L13_CDS_2272) or (AAA041L13_CDS_2267 or AAA041L13_CDS_2274) | -
Maltotriose transport via ABC system | H2O [cytosol] + ATP [cytosol] + Amylotriose [extracellular] => ADP [cytosol] + Phosphate [cytosol] + H+ [cytosol] + Amylotriose [cytosol] | several | 3.6.3.18 | AAA041L13_CDS_2765 and unknown genes and AAA041L13_CDS_2766 | -
cytosine transport in via proton symport | H+ [extracellular] + Cytosine [extracellular] <=> H+ [cytosol] + Cytosine [cytosol] | several | - | AAA041L13_CDS_1837 | -
arsenobetaine transport in via ABC system | H2O [cytosol] + ATP [cytosol] + ARSENOBETAINE [extracellular] => ADP [cytosol] + Phosphate [cytosol] + H+ [cytosol] + ARSENOBETAINE [cytosol] | several | - | unknown gene and AAA041L13_CDS_2005 and AAA041L13_CDS_2004 | -
sulfate transport in via proton symport | Sulfate [extracellular] + H+ [extracellular] <=> Sulfate [cytosol] + H+ [cytosol] | several | 2.A.53.-.- | AAA041L13_CDS_1576 | -
Dipeptide transport via ABC system (ala-gly) | H2O [cytosol] + ATP [cytosol] + L-alanylglycine [extracellular] => ADP [cytosol] + Phosphate [cytosol] + H+ [cytosol] + L-alanylglycine [cytosol] | several | 3.6.3.23, 3.A.1.5.- | (AAA041L13_CDS_2269 or AAA041L13_CDS_2272) or (AAA041L13_CDS_2267 or AAA041L13_CDS_2274) | -
Thiamine transport in via proton symport | H+ [extracellular] + Thiamin [extracellular] <=> H+ [cytosol] + Thiamin [cytosol] | several | - | AAA041L13_CDS_1837 | -
Proton sodium antiport | H+ [cytosol] + Na+ [extracellular] <=> H+ [extracellular] + Na+ [cytosol] | several | - | AAA041L13_CDS_1836 | -
Dipeptide transport via ABC system (gly-met) | H2O [cytosol] + ATP [cytosol] + Gly-Met [extracellular] => ADP [cytosol] + Phosphate [cytosol] + H+ [cytosol] + Gly-Met [cytosol] | several | 3.6.3.23, 3.A.1.5.- | (AAA041L13_CDS_2269 or AAA041L13_CDS_2272) or (AAA041L13_CDS_2267 or AAA041L13_CDS_2274) | -
Uracil ion-coupled transport | H+ [extracellular] + Uracil [extracellular] <=> H+ [cytosol] + Uracil [cytosol] | several | 2.A.40.-.- | AAA041L13_CDS_1845 or AAA041L13_CDS_1837 | -
Maltose-ABC transport | H2O [cytosol] + ATP [cytosol] + Maltose [extracellular] => ADP [cytosol] + Phosphate [cytosol] + H+ [cytosol] + Maltose [cytosol] | several | 3.6.3.18, 3.6.3.19, 3.A.1.1.- | AAA041L13_CDS_2765 and unknown gene and AAA041L13_CDS_2766 | -
Gly-Phe ABC transporters | H2O [cytosol] + ATP [cytosol] + Gly-Phe [extracellular] => ADP [cytosol] + Phosphate [cytosol] + H+ [cytosol] + Gly-Phe [cytosol] | several | 3.A.1.5.- | (AAA041L13_CDS_2269 or AAA041L13_CDS_2272) or (AAA041L13_CDS_2267 or AAA041L13_CDS_2274) | -
Putrescine-ABC transport | H2O [cytosol] + ATP [cytosol] + Putrescine [extracellular] => ADP [cytosol] + Phosphate [cytosol] + H+ [cytosol] + Putrescine [cytosol] | several | 3.6.3.31 | AAA041L13_CDS_2365 and AAA041L13_CDS_2937 and AAA041L13_CDS_2366 and AAA041L13_CDS_2481 and AAA041L13_CDS_2482 and unknown gene and AAA041L13_CDS_2367 | -
Dipeptide transport via ABC system (ala-thr) | H2O [cytosol] + ATP [cytosol] + ala-L-Thr-L [extracellular] => ADP [cytosol] + Phosphate [cytosol] + H+ [cytosol] + ala-L-Thr-L [cytosol] | several | 3.A.1.5.- | (AAA041L13_CDS_2269 or AAA041L13_CDS_2272) or (AAA041L13_CDS_2267 or AAA041L13_CDS_2274) | -
Dipeptide transport via ABC system (gly-pro-L) | H2O [cytosol] + ATP [cytosol] + gly-pro-L [extracellular] => ADP [cytosol] + Phosphate [cytosol] + H+ [cytosol] + gly-pro-L [cytosol] | several | 3.A.1.5.- | (AAA041L13_CDS_2269 or AAA041L13_CDS_2272) or (AAA041L13_CDS_2267 or AAA041L13_CDS_2274) | -
allantoin transport in via proton symport | H+ [extracellular] + Allantoin [extracellular] <=> H+ [cytosol] + Allantoin [cytosol] | several | - | AAA041L13_CDS_1837 | -
D-Ribose ABC transport | H2O [cytosol] + ATP [cytosol] + D-Ribose [extracellular] => ADP [cytosol] + Phosphate [cytosol] + H+ [cytosol] + D-Ribose [cytosol] | several | 3.6.3.17 | unknown genes and AAA041L13_CDS_2391 and unknown gene | -
D-ribose transport out via ABC system | H2O [cytosol] + ATP [cytosol] + D-Ribose [cytosol] => ADP [cytosol] + Phosphate [cytosol] + H+ [cytosol] + D-Ribose [extracellular] | several | 3.A.1.2.- | unknown genes and AAA041L13_CDS_2391 and unknown gene | -

Genes: AAA041L13_CDS_2269, AAA041L13_CDS_2272, AAA041L13_CDS_2267, AAA041L13_CDS_2274, AAA041L13_CDS_1569, AAA041L13_CDS_1571, AAA041L13_CDS_1573, AAA041L13_CDS_1570, AAA041L13_CDS_1572, AAA041L13_CDS_2391, AAA041L13_CDS_2461, AAA041L13_CDS_2459, AAA041L13_CDS_2460, AAA041L13_CDS_2029, AAA041L13_CDS_2028, AAA041L13_CDS_2030, AAA041L13_CDS_2026, AAA041L13_CDS_2035, AAA041L13_CDS_2032, AAA041L13_CDS_2038, AAA041L13_CDS_2031, AAA041L13_CDS_2027, AAA041L13_CDS_2034, AAA041L13_CDS_2033, AAA041L13_CDS_592, AAA041L13_CDS_2039, AAA041L13_CDS_2036, AAA041L13_CDS_2365, AAA041L13_CDS_2937, AAA041L13_CDS_2366, AAA041L13_CDS_2481, AAA041L13_CDS_2482, AAA041L13_CDS_2367, AAA041L13_CDS_1642, AAA041L13_CDS_1869, AAA041L13_CDS_1868, AAA041L13_CDS_2005, AAA041L13_CDS_2004, AAA041L13_CDS_2191, AAA041L13_CDS_2848, AAA041L13_CDS_2765, AAA041L13_CDS_2766, AAA041L13_CDS_1500, AAA041L13_CDS_1722, AAA041L13_CDS_1819, AAA041L13_CDS_2041, AAA041L13_CDS_1491, AAA041L13_CDS_1837, AAA041L13_CDS_1576, AAA041L13_CDS_1836, AAA041L13_CDS_1845